One subsystem of C_acetobutylicum (DriesClose/Validation-PaRMMoSaHN), a genome-scale metabolic model of an organism or community that the file does not name: 25 reactions and 5 genes.

1. (3R)-3-Hydroxybutanoyl-[acyl-carrier-protein] hydro-lyase, EC 4.2.1.59, 4.2.1.58, 4.2.1.60, 4.2.1.61
   (R)-3-Hydroxybutanoyl-[acyl-carrier protein] => H2O + But-2-enoyl-[acyl-carrier protein]  (cytosol)
   Genes: BCPNCO_18225
   KEGG R04428; MetaNetX MNXR94886

2. 3-hydroxyacyl-[acyl-carrier-protein] dehydratase (n-C4:0), EC 4.2.1.59, 4.2.1.58, 4.2.1.60, 4.2.1.61
   (R)-3-Hydroxyacyl-[acyl-carrier protein] <=> H2O + But-2-enoyl-[acyl-carrier protein]  (cytosol)
   Genes: BCPNCO_18225

3. (3R)-3-Hydroxybutanoyl-[acyl-carrier-protein] hydro-lyase, EC 2.3.1.85, 2.3.1.86
   D-3-Hydroxyhexanoyl-[acp] <=> H2O + (2E)-Hexenoyl-[acp]  (cytosol)
   Genes: BCPNCO_18225 or BCPNCO_18240 or BCPNCO_18245
   KEGG R04954; MetaNetX MNXR94887

4. (3R)-3-Hydroxypalmitoyl-[acyl-carrier-protein] hydro-lyase, EC 2.3.1.85, 2.3.1.86
   R-3-hydroxypalmitoyl-acyl-carrierprotein- <=> H2O + (2E)-Hexadecenoyl-[acp]  (cytosol)
   Genes: BCPNCO_18225 or BCPNCO_18240 or BCPNCO_18245
   KEGG R04544; MetaNetX MNXR94881

5. (3R)-3-Hydroxybutanoyl-[acyl-carrier-protein] hydro-lyase, EC 2.3.1.85, 2.3.1.86
   (R)-3-Hydroxyoctanoyl-[acyl-carrier protein] => H2O + (2E)-Octenoyl-[acp]  (cytosol)
   Genes: BCPNCO_18225 or BCPNCO_18240 or BCPNCO_18245
   KEGG R04537; MetaNetX MNXR94888

6. (3R)-3-Hydroxypalmitoyl-[acyl-carrier-protein] hydro-lyase, EC 2.3.1.85, 2.3.1.86
   HMA <=> H2O + (2E)-Tetradecenoyl-[acp]  (cytosol)
   Genes: BCPNCO_18225 or BCPNCO_18240 or BCPNCO_18245
   KEGG R04568; MetaNetX MNXR94879

7. (3R)-3-Hydroxypalmitoyl-[acyl-carrier-protein]:NADP+ oxidoreductase, EC 2.3.1.85, 2.3.1.86
   NADP + R-3-hydroxypalmitoyl-acyl-carrierprotein- <=> H+ + NADPH + 3-oxohexadecanoyl-acp  (cytosol)
   Genes: BCPNCO_02035 or BCPNCO_13265 or BCPNCO_18240 or BCPNCO_18245
   KEGG R04543; MetaNetX MNXR94946

8. (3R)-3-Hydroxyhexanoyl-[acyl-carrier-protein]:NADP+ oxidoreductase, EC 2.3.1.85, 2.3.1.86
   NADP + D-3-Hydroxyhexanoyl-[acp] <=> H+ + NADPH + 3-Oxohexanoyl-[acp]  (cytosol)
   Genes: BCPNCO_02035 or BCPNCO_13265 or BCPNCO_18240 or BCPNCO_18245
   KEGG R04953; MetaNetX MNXR94952

9. (3R)-3-Hydroxydecanoyl-[acyl-carrier-protein]:NADP+ oxidoreductase, EC 2.3.1.85, 2.3.1.86
   H+ + NADPH + 3-oxodecanoyl-acp => NADP + (R)-3-Hydroxydecanoyl-[acyl-carrier protein]  (cytosol)
   Genes: BCPNCO_02035 or BCPNCO_13265 or BCPNCO_18240 or BCPNCO_18245
   KEGG R04534; MetaNetX MNXR94941

10. (3R)-3-Hydroxybutanoyl-[acyl-carrier-protein] hydro-lyase, EC 2.3.1.85, 2.3.1.86
   (R)-3-Hydroxydecanoyl-[acyl-carrier protein] <=> H2O + (2E)-Decenoyl-[acp]  (cytosol)
   Genes: BCPNCO_18225 or BCPNCO_18240 or BCPNCO_18245
   KEGG R04535; MetaNetX MNXR94876

11. (3R)-3-Hydroxybutanoyl-[acyl-carrier protein]:NADP+ oxidoreductase, EC 2.3.1.85, 2.3.1.86
   NADP + (R)-3-Hydroxybutanoyl-[acyl-carrier protein] <=> H+ + NADPH + Acetoacetyl-ACP  (cytosol)
   Genes: BCPNCO_02035 or BCPNCO_13265 or BCPNCO_18240 or BCPNCO_18245
   KEGG R04533; MetaNetX MNXR94951

12. (3R)-3-Hydroxydodecanoyl-[acyl-carrier-protein]:NADP+ oxidoreductase, EC 2.3.1.85, 2.3.1.86
   NADP + D-3-Hydroxydodecanoyl-[acp] <=> H+ + NADPH + 3-oxododecanoyl-acp  (cytosol)
   Genes: BCPNCO_02035 or BCPNCO_13265 or BCPNCO_18240 or BCPNCO_18245
   KEGG R04964; MetaNetX MNXR94942

13. (3R)-3-Hydroxyoctanoyl-[acyl-carrier-protein]:NADP+ oxidoreductase, EC 2.3.1.85, 2.3.1.86
   NADP + (R)-3-Hydroxyoctanoyl-[acyl-carrier protein] <=> H+ + NADPH + 3-oxooctanoyl-acp  (cytosol)
   Genes: BCPNCO_02035 or BCPNCO_13265 or BCPNCO_18240 or BCPNCO_18245
   KEGG R04536; MetaNetX MNXR94953

14. (3R)-3-Hydroxytetradecanoyl-[acyl-carrier-protein]:NADP+ oxidoreductase, EC 2.3.1.85, 2.3.1.86
   NADP + HMA <=> H+ + NADPH + 3-oxotetradecanoyl-acp  (cytosol)
   Genes: BCPNCO_02035 or BCPNCO_13265 or BCPNCO_18240 or BCPNCO_18245
   KEGG R04566; MetaNetX MNXR94944

15. (3R)-3-Hydroxypalmitoyl-[acyl-carrier protein] hydro-lyase, EC 4.2.1.59, 4.2.1.58, 4.2.1.60, 4.2.1.61
   R-3-hydroxypalmitoyl-acyl-carrierprotein- <=> H2O + 2-Hexadecenoyl-[acyl-carrier protein]  (cytosol)
   Genes: BCPNCO_18225

16. 3-oxoacyl-[acyl-carrier-protein] reductase (n-C12:1), EC 1.1.1.100
   H+ + NADPH + 3-oxo-cis-dodec-5-enoyl-[acyl-carrier protein] <=> NADP + (R)-3-hydroxy-cis-dodec-5-enoyl-[acyl-carrier protein]  (cytosol)
   Genes: BCPNCO_02035 or BCPNCO_13265

17. 3-hydroxyacyl-[acyl-carrier-protein] dehydratase (n-C12:1), EC 4.2.1.59, 4.2.1.58, 4.2.1.60, 4.2.1.61
   (R)-3-hydroxy-cis-dodec-5-enoyl-[acyl-carrier protein] => H2O + trans-3-cis-5-dodecenoyl-[acyl-carrier protein]  (cytosol)
   Genes: BCPNCO_18225

18. 3-oxoacyl-[acyl-carrier-protein] reductase (n-C14:1), EC 1.1.1.100
   H+ + NADPH + 3-oxo-cis-myristol-7-eoyl-[acyl-carrier protein] <=> NADP + (R)-3-hydroxy-cis-myristol-7-eoyl-[acyl-carrier protein]  (cytosol)
   Genes: BCPNCO_02035 or BCPNCO_13265

19. 3-hydroxyacyl-[acyl-carrier-protein] dehydratase (n-C14:1), EC 4.2.1.59, 4.2.1.58, 4.2.1.60, 4.2.1.61
   (R)-3-hydroxy-cis-myristol-7-eoyl-[acyl-carrier protein] => H2O + trans-3-cis-7-myristoleoyl-[acyl-carrier protein]  (cytosol)
   Genes: BCPNCO_18225

20. 3-oxoacyl-[acyl-carrier-protein] reductase (n-C16:1), EC 1.1.1.100
   H+ + NADPH + 3-oxo-cis-palm-9-eoyl-[acyl-carrier protein] <=> NADP + (R)-3-hydroxy-cis-palm-9-eoyl-[acyl-carrier protein]  (cytosol)
   Genes: BCPNCO_02035 or BCPNCO_13265

21. 3-hydroxyacyl-[acyl-carrier-protein] dehydratase (n-C16:1), EC 4.2.1.59, 4.2.1.58, 4.2.1.60, 4.2.1.61
   (R)-3-hydroxy-cis-palm-9-eoyl-[acyl-carrier protein] => H2O + trans-3-cis-9-palmitoleoyl-[acyl-carrier protein]  (cytosol)
   Genes: BCPNCO_18225

22. 3-oxoacyl-[acyl-carrier-protein] reductase (n-C18:0), EC 1.1.1.100
   H+ + NADPH + 3-Oxooctadecanoyl-[acyl-carrier protein] <=> NADP + R-3-Hydroxyoctadecanoyl-acyl-carrierprotein-  (cytosol)
   Genes: BCPNCO_02035 or BCPNCO_13265

23. 3-hydroxyacyl-[acyl-carrier-protein] dehydratase (n-C18:0), EC 4.2.1.59, 4.2.1.58, 4.2.1.60, 4.2.1.61
   R-3-Hydroxyoctadecanoyl-acyl-carrierprotein- => H2O + trans-octadec-2-enoyl-[acyl-carrier protein]  (cytosol)
   Genes: BCPNCO_18225
   KEGG R07764; MetaNetX MNXR94883

24. 3-oxoacyl-[acyl-carrier-protein] reductase (n-C18:1), EC 1.1.1.100
   H+ + NADPH + 3-oxo-cis-vacc-11-enoyl-[acyl-carrier protein] <=> NADP + (R)-3-hydroxy-cis-vacc-11-enoyl-[acyl-carrier protein]  (cytosol)
   Genes: BCPNCO_02035 or BCPNCO_13265

25. 3-hydroxyacyl-[acyl-carrier-protein] dehydratase (n-C18:1), EC 4.2.1.59, 4.2.1.58, 4.2.1.60, 4.2.1.61
   (R)-3-hydroxy-cis-vacc-11-enoyl-[acyl-carrier protein] => H2O + trans-3-cis-11-vacceoyl-[acyl-carrier protein]  (cytosol)
   Genes: BCPNCO_18225

Subsystem: PWY-8427